# Metabolic pathways - Sutterella wadsworthensis (part 1 of 5)
KEGG pathway sws01100
Organism: Sutterella wadsworthensis (Prokaryotes > Bacteria > Betaproteobacteria > Sutterella)
Derived from the reference map by orthology, which does not show that the pathway is active here.
Class: Pathway map

## Fatty acid biosynthesis, elongation (module M00083, complete in this genome)
Step 1: Acetyl-[acyl-carrier protein] + Malonyl-[acyl-carrier protein] <=> Acetoacetyl-[acp]. Acetyl-[acyl-carrier protein] + Malonyl-[acyl-carrier protein] <=> Acetoacetyl-[acp] + CO2 + Acyl-carrier protein (R04355, EC 2.3.1.179, 2.3.1.41). Catalysed by 3-oxoacyl-[acyl-carrier-protein] synthase I: I6J16_05725; 3-oxoacyl-[acyl-carrier-protein] synthase II: fabF (I6J16_00995), I6J16_05740.
Step 2: Acetoacetyl-[acp] <=> (3R)-3-Hydroxybutanoyl-[acyl-carrier protein]. (3R)-3-Hydroxybutanoyl-[acyl-carrier protein] + NADP+ <=> Acetoacetyl-[acp] + NADPH + H+ (R04533, EC 1.1.1.100). Catalysed by 3-oxoacyl-[acyl-carrier protein] reductase: fabG (I6J16_00985), fabG (I6J16_05735).
Step 3: (3R)-3-Hydroxybutanoyl-[acyl-carrier protein] <=> But-2-enoyl-[acyl-carrier protein]. (3R)-3-Hydroxybutanoyl-[acyl-carrier protein] <=> But-2-enoyl-[acyl-carrier protein] + H2O (R04428, EC 4.2.1.59). Catalysed by 3-hydroxyacyl-[acyl-carrier-protein] dehydratase: fabZ (I6J16_06855).
Step 4: But-2-enoyl-[acyl-carrier protein] <=> Butyryl-[acp]. Butyryl-[acp] + NAD+ <=> But-2-enoyl-[acyl-carrier protein] + NADH + H+ (R04429, EC 1.3.1.9). Catalysed by enoyl-[acyl-carrier protein] reductase I: I6J16_08860. Alternatively: Butyryl-[acp] + NADP+ <=> But-2-enoyl-[acyl-carrier protein] + NADPH + H+ (R04430, EC 1.3.1.10). Catalysed by enoyl-[acyl-carrier protein] reductase I: I6J16_08860.
Step 5: Butyryl-[acp] + Malonyl-[acyl-carrier protein] <=> 3-Oxohexanoyl-[acp]. Butyryl-[acp] + Malonyl-[acyl-carrier protein] <=> 3-Oxohexanoyl-[acp] + CO2 + Acyl-carrier protein (R04952, EC 2.3.1.179, 2.3.1.41). Catalysed by 3-oxoacyl-[acyl-carrier-protein] synthase I: I6J16_05725; 3-oxoacyl-[acyl-carrier-protein] synthase II: fabF, I6J16_05740.
Step 6: 3-Oxohexanoyl-[acp] <=> (3R)-3-Hydroxyhexanoyl-[acyl-carrier protein]. (3R)-3-Hydroxyhexanoyl-[acyl-carrier protein] + NADP+ <=> 3-Oxohexanoyl-[acp] + NADPH + H+ (R04953, EC 1.1.1.100). Catalysed by 3-oxoacyl-[acyl-carrier protein] reductase: fabG.
Step 7: (3R)-3-Hydroxyhexanoyl-[acyl-carrier protein] <=> trans-Hex-2-enoyl-[acp]. (3R)-3-Hydroxyhexanoyl-[acyl-carrier protein] <=> trans-Hex-2-enoyl-[acp] + H2O (R04954, EC 4.2.1.59). Catalysed by 3-hydroxyacyl-[acyl-carrier-protein] dehydratase: fabZ.
Step 8: trans-Hex-2-enoyl-[acp] <=> Hexanoyl-[acp]. Hexanoyl-[acp] + NAD+ <=> trans-Hex-2-enoyl-[acp] + NADH + H+ (R04955, EC 1.3.1.9). Catalysed by enoyl-[acyl-carrier protein] reductase I: I6J16_08860. Alternatively: Hexanoyl-[acp] + NADP+ <=> trans-Hex-2-enoyl-[acp] + NADPH + H+ (R04956, EC 1.3.1.10). Catalysed by enoyl-[acyl-carrier protein] reductase I: I6J16_08860.
Step 9: Hexanoyl-[acp] + Malonyl-[acyl-carrier protein] <=> 3-Oxooctanoyl-[acp]. Hexanoyl-[acp] + Malonyl-[acyl-carrier protein] <=> 3-Oxooctanoyl-[acp] + CO2 + Acyl-carrier protein (R04957, EC 2.3.1.179, 2.3.1.41). Catalysed by 3-oxoacyl-[acyl-carrier-protein] synthase I: I6J16_05725; 3-oxoacyl-[acyl-carrier-protein] synthase II: fabF, I6J16_05740.
Step 10: 3-Oxooctanoyl-[acp] <=> (3R)-3-Hydroxyoctanoyl-[acyl-carrier protein]. (3R)-3-Hydroxyoctanoyl-[acyl-carrier protein] + NADP+ <=> 3-Oxooctanoyl-[acp] + NADPH + H+ (R04536, EC 1.1.1.100). Catalysed by 3-oxoacyl-[acyl-carrier protein] reductase: fabG.
Step 11: (3R)-3-Hydroxyoctanoyl-[acyl-carrier protein] <=> trans-Oct-2-enoyl-[acp]. (3R)-3-Hydroxyoctanoyl-[acyl-carrier protein] <=> trans-Oct-2-enoyl-[acp] + H2O (R04537, EC 4.2.1.59). Catalysed by 3-hydroxyacyl-[acyl-carrier-protein] dehydratase: fabZ.
Step 12: trans-Oct-2-enoyl-[acp] <=> Octanoyl-[acp]. Octanoyl-[acp] + NAD+ <=> trans-Oct-2-enoyl-[acp] + NADH + H+ (R04958, EC 1.3.1.9). Catalysed by enoyl-[acyl-carrier protein] reductase I: I6J16_08860. Alternatively: Octanoyl-[acp] + NADP+ <=> trans-Oct-2-enoyl-[acp] + NADPH + H+ (R04959, EC 1.3.1.10). Catalysed by enoyl-[acyl-carrier protein] reductase I: I6J16_08860.
Step 13: Octanoyl-[acp] + Malonyl-[acyl-carrier protein] <=> 3-Oxodecanoyl-[acp]. Octanoyl-[acp] + Malonyl-[acyl-carrier protein] <=> 3-Oxodecanoyl-[acp] + CO2 + Acyl-carrier protein (R04960, EC 2.3.1.179, 2.3.1.41). Catalysed by 3-oxoacyl-[acyl-carrier-protein] synthase I: I6J16_05725; 3-oxoacyl-[acyl-carrier-protein] synthase II: fabF, I6J16_05740.
Step 14: 3-Oxodecanoyl-[acp] <=> (3R)-3-Hydroxydecanoyl-[acyl-carrier protein]. (3R)-3-Hydroxydecanoyl-[acyl-carrier protein] + NADP+ <=> 3-Oxodecanoyl-[acp] + NADPH (R04534, EC 1.1.1.100). Catalysed by 3-oxoacyl-[acyl-carrier protein] reductase: fabG.
Step 15: (3R)-3-Hydroxydecanoyl-[acyl-carrier protein] <=> trans-Dec-2-enoyl-[acp]. (3R)-3-Hydroxydecanoyl-[acyl-carrier protein] <=> trans-Dec-2-enoyl-[acp] + H2O (R04535, EC 4.2.1.59). Catalysed by 3-hydroxyacyl-[acyl-carrier-protein] dehydratase: fabZ.
Step 16: trans-Dec-2-enoyl-[acp] <=> Decanoyl-[acp]. Decanoyl-[acp] + NAD+ <=> trans-Dec-2-enoyl-[acp] + NADH + H+ (R04961, EC 1.3.1.9). Catalysed by enoyl-[acyl-carrier protein] reductase I: I6J16_08860. Alternatively: Decanoyl-[acp] + NADP+ <=> trans-Dec-2-enoyl-[acp] + NADPH + H+ (R04962, EC 1.3.1.10). Catalysed by enoyl-[acyl-carrier protein] reductase I: I6J16_08860.
Step 17: Decanoyl-[acp] + Malonyl-[acyl-carrier protein] <=> 3-Oxododecanoyl-[acp]. Decanoyl-[acp] + Malonyl-[acyl-carrier protein] <=> 3-Oxododecanoyl-[acp] + CO2 + Acyl-carrier protein (R04963, EC 2.3.1.179, 2.3.1.41). Catalysed by 3-oxoacyl-[acyl-carrier-protein] synthase I: I6J16_05725; 3-oxoacyl-[acyl-carrier-protein] synthase II: fabF, I6J16_05740.
Step 18: 3-Oxododecanoyl-[acp] <=> (3R)-3-Hydroxydodecanoyl-[acyl-carrier protein]. (3R)-3-Hydroxydodecanoyl-[acyl-carrier protein] + NADP+ <=> 3-Oxododecanoyl-[acp] + NADPH + H+ (R04964, EC 1.1.1.100). Catalysed by 3-oxoacyl-[acyl-carrier protein] reductase: fabG.
Step 19: (3R)-3-Hydroxydodecanoyl-[acyl-carrier protein] <=> trans-Dodec-2-enoyl-[acp]. (3R)-3-Hydroxydodecanoyl-[acyl-carrier protein] <=> trans-Dodec-2-enoyl-[acp] + H2O (R04965, EC 4.2.1.59). Catalysed by 3-hydroxyacyl-[acyl-carrier-protein] dehydratase: fabZ.
Step 20: trans-Dodec-2-enoyl-[acp] <=> Dodecanoyl-[acyl-carrier protein]. Dodecanoyl-[acyl-carrier protein] + NAD+ <=> trans-Dodec-2-enoyl-[acp] + NADH + H+ (R04724, EC 1.3.1.9). Catalysed by enoyl-[acyl-carrier protein] reductase I: I6J16_08860. Alternatively: Dodecanoyl-[acyl-carrier protein] + NADP+ <=> trans-Dodec-2-enoyl-[acp] + NADPH + H+ (R04725, EC 1.3.1.10). Catalysed by enoyl-[acyl-carrier protein] reductase I: I6J16_08860.
Step 21: Dodecanoyl-[acyl-carrier protein] + Malonyl-[acyl-carrier protein] <=> 3-Oxotetradecanoyl-[acp]. Dodecanoyl-[acyl-carrier protein] + Malonyl-[acyl-carrier protein] <=> 3-Oxotetradecanoyl-[acp] + CO2 + Acyl-carrier protein (R04726, EC 2.3.1.179, 2.3.1.41). Catalysed by 3-oxoacyl-[acyl-carrier-protein] synthase I: I6J16_05725; 3-oxoacyl-[acyl-carrier-protein] synthase II: fabF, I6J16_05740.
Step 22: 3-Oxotetradecanoyl-[acp] <=> (3R)-3-Hydroxytetradecanoyl-[acyl-carrier protein]. (3R)-3-Hydroxytetradecanoyl-[acyl-carrier protein] + NADP+ <=> 3-Oxotetradecanoyl-[acp] + NADPH + H+ (R04566, EC 1.1.1.100). Catalysed by 3-oxoacyl-[acyl-carrier protein] reductase: fabG.
Step 23: (3R)-3-Hydroxytetradecanoyl-[acyl-carrier protein] <=> trans-Tetradec-2-enoyl-[acp]. (3R)-3-Hydroxytetradecanoyl-[acyl-carrier protein] <=> trans-Tetradec-2-enoyl-[acp] + H2O (R04568, EC 4.2.1.59). Catalysed by 3-hydroxyacyl-[acyl-carrier-protein] dehydratase: fabZ.
Step 24: trans-Tetradec-2-enoyl-[acp] <=> Tetradecanoyl-[acp]. Tetradecanoyl-[acp] + NAD+ <=> trans-Tetradec-2-enoyl-[acp] + NADH + H+ (R04966, EC 1.3.1.9). Catalysed by enoyl-[acyl-carrier protein] reductase I: I6J16_08860. Alternatively: Tetradecanoyl-[acp] + NADP+ <=> trans-Tetradec-2-enoyl-[acp] + NADPH + H+ (R04967, EC 1.3.1.10). Catalysed by enoyl-[acyl-carrier protein] reductase I: I6J16_08860.
Step 25: Tetradecanoyl-[acp] + Malonyl-[acyl-carrier protein] <=> 3-Oxohexadecanoyl-[acp]. Tetradecanoyl-[acp] + Malonyl-[acyl-carrier protein] <=> 3-Oxohexadecanoyl-[acp] + CO2 + Acyl-carrier protein (R04968, EC 2.3.1.179, 2.3.1.41). Catalysed by 3-oxoacyl-[acyl-carrier-protein] synthase I: I6J16_05725; 3-oxoacyl-[acyl-carrier-protein] synthase II: fabF, I6J16_05740.
Step 26: 3-Oxohexadecanoyl-[acp] <=> (3R)-3-Hydroxypalmitoyl-[acyl-carrier protein]. (3R)-3-Hydroxypalmitoyl-[acyl-carrier protein] + NADP+ <=> 3-Oxohexadecanoyl-[acp] + NADPH + H+ (R04543, EC 1.1.1.100). Catalysed by 3-oxoacyl-[acyl-carrier protein] reductase: fabG.
Step 27: (3R)-3-Hydroxypalmitoyl-[acyl-carrier protein] <=> trans-Hexadec-2-enoyl-[acp]. (3R)-3-Hydroxypalmitoyl-[acyl-carrier protein] <=> trans-Hexadec-2-enoyl-[acp] + H2O (R04544, EC 4.2.1.59). Catalysed by 3-hydroxyacyl-[acyl-carrier-protein] dehydratase: fabZ.
Step 28: trans-Hexadec-2-enoyl-[acp] <=> Hexadecanoyl-[acp]. Hexadecanoyl-[acp] + NAD+ <=> trans-Hexadec-2-enoyl-[acp] + NADH + H+ (R04969, EC 1.3.1.9). Catalysed by enoyl-[acyl-carrier protein] reductase I: I6J16_08860. Alternatively: Hexadecanoyl-[acp] + NADP+ <=> trans-Hexadec-2-enoyl-[acp] + NADPH + H+ (R04970, EC 1.3.1.10). Catalysed by enoyl-[acyl-carrier protein] reductase I: I6J16_08860.

## Tetrahydrofolate biosynthesis, GTP => THF (module M00126, complete in this genome)
Step 1: GTP <=> Formamidopyrimidine nucleoside triphosphate. GTP + H2O <=> Formamidopyrimidine nucleoside triphosphate (R00428, EC 3.5.4.16). Catalysed by GTP cyclohydrolase IB: I6J16_10150.
Step 2: Formamidopyrimidine nucleoside triphosphate <=> 2,5-Diaminopyrimidine nucleoside triphosphate. Formamidopyrimidine nucleoside triphosphate + H2O <=> 2,5-Diaminopyrimidine nucleoside triphosphate + Formate (R05046, EC 3.5.4.16). Catalysed by GTP cyclohydrolase IB: I6J16_10150.
Step 3: 2,5-Diaminopyrimidine nucleoside triphosphate <=> 2,5-Diamino-6-(5'-triphosphoryl-3',4'-trihydroxy-2'-oxopentyl)-amino-4-oxopyrimidine (R05048, EC 3.5.4.16). Catalysed by GTP cyclohydrolase IB: I6J16_10150.
Step 4: 2,5-Diamino-6-(5'-triphosphoryl-3',4'-trihydroxy-2'-oxopentyl)-amino-4-oxopyrimidine <=> 7,8-Dihydroneopterin 3'-triphosphate. 7,8-Dihydroneopterin 3'-triphosphate + H2O <=> 2,5-Diamino-6-(5'-triphosphoryl-3',4'-trihydroxy-2'-oxopentyl)-amino-4-oxopyrimidine (R04639, EC 3.5.4.16). Catalysed by GTP cyclohydrolase IB: I6J16_10150.
Step 5: 7,8-Dihydroneopterin 3'-triphosphate <=> Dihydroneopterin phosphate. Reaction R04638. No gene is listed for this step.
Step 6: Dihydroneopterin phosphate <=> 7,8-Dihydroneopterin. Reaction R04621. No gene is listed for this step.
Alternative to steps 5-6: 7,8-Dihydroneopterin 3'-triphosphate <=> 7,8-Dihydroneopterin. 7,8-Dihydroneopterin 3'-triphosphate + 3 H2O <=> 7,8-Dihydroneopterin + 3 Orthophosphate (R04620, EC 3.1.3.1). Catalysed by alkaline phosphatase: I6J16_09510.
Step 7: 7,8-Dihydroneopterin <=> 6-(Hydroxymethyl)-7,8-dihydropterin. 7,8-Dihydroneopterin <=> Glycolaldehyde + 6-(Hydroxymethyl)-7,8-dihydropterin (R03504, EC 4.1.2.25). Catalysed by 7,8-dihydroneopterin aldolase/epimerase/oxygenase: I6J16_10880.
Step 8: 6-(Hydroxymethyl)-7,8-dihydropterin <=> 6-Hydroxymethyl-7,8-dihydropterin diphosphate. ATP + 6-(Hydroxymethyl)-7,8-dihydropterin <=> AMP + 6-Hydroxymethyl-7,8-dihydropterin diphosphate (R03503, EC 2.7.6.3). Catalysed by 2-amino-4-hydroxy-6-hydroxymethyldihydropteridine diphosphokinase: folK (I6J16_09005).
Step 9: From the product of step 7: 6-(Hydroxymethyl)-7,8-dihydropterin <=> Dihydropteroate. 6-(Hydroxymethyl)-7,8-dihydropterin + 4-Aminobenzoate <=> Dihydropteroate + H2O (R03066, EC 2.5.1.15). Catalysed by dihydropteroate synthase: folP (I6J16_12255).
Step 10: From the product of step 8: 6-Hydroxymethyl-7,8-dihydropterin diphosphate <=> Dihydropteroate. 6-Hydroxymethyl-7,8-dihydropterin diphosphate + 4-Aminobenzoate <=> Diphosphate + Dihydropteroate (R03067, EC 2.5.1.15). Catalysed by dihydropteroate synthase: folP.
Step 11: Dihydropteroate <=> Dihydrofolate. ATP + Dihydropteroate + L-Glutamate <=> ADP + Orthophosphate + Dihydrofolate (R02237, EC 6.3.2.12, 6.3.2.17). Catalysed by dihydrofolate synthase / folylpolyglutamate synthase: I6J16_01325.
Step 12: Dihydrofolate <=> Tetrahydrofolate. Tetrahydrofolate + NAD+ <=> Dihydrofolate + NADH + H+ (R00936, EC 1.5.1.3). Catalysed by dihydrofolate reductase: I6J16_01940. Alternatively: Tetrahydrofolate + NADP+ <=> Dihydrofolate + NADPH + H+ (R00939, EC 1.5.1.3). Catalysed by dihydrofolate reductase: I6J16_01940.

## De novo purine biosynthesis, PRPP + glutamine => IMP (module M00048, complete in this genome)
Step 1: 5-Phospho-alpha-D-ribose 1-diphosphate + L-Glutamine <=> 5-Phosphoribosylamine. 5-Phosphoribosylamine + Diphosphate + L-Glutamate <=> L-Glutamine + 5-Phospho-alpha-D-ribose 1-diphosphate + H2O (R01072, EC 2.4.2.14). Catalysed by amidophosphoribosyltransferase: purF (I6J16_01305).
Step 2: 5-Phosphoribosylamine <=> 5'-Phosphoribosylglycinamide. ATP + 5-Phosphoribosylamine + Glycine <=> ADP + Orthophosphate + 5'-Phosphoribosylglycinamide (R04144, EC 6.3.4.13). Catalysed by phosphoribosylamine---glycine ligase: purD (I6J16_11805).
Step 3: 5'-Phosphoribosylglycinamide <=> 5'-Phosphoribosyl-N-formylglycinamide. 10-Formyltetrahydrofolate + 5'-Phosphoribosylglycinamide <=> Tetrahydrofolate + 5'-Phosphoribosyl-N-formylglycinamide (R04325, EC 2.1.2.2). Catalysed by phosphoribosylglycinamide formyltransferase 1: I6J16_08015.
Step 4: 5'-Phosphoribosyl-N-formylglycinamide <=> 2-(Formamido)-N1-(5'-phosphoribosyl)acetamidine. ATP + 5'-Phosphoribosyl-N-formylglycinamide + L-Glutamine + H2O <=> ADP + Orthophosphate + 2-(Formamido)-N1-(5'-phosphoribosyl)acetamidine + L-Glutamate (R04463, EC 6.3.5.3). Catalysed by phosphoribosylformylglycinamidine synthase: purL (I6J16_03050).
Step 5: 2-(Formamido)-N1-(5'-phosphoribosyl)acetamidine <=> Aminoimidazole ribotide. ATP + 2-(Formamido)-N1-(5'-phosphoribosyl)acetamidine <=> ADP + Orthophosphate + Aminoimidazole ribotide (R04208, EC 6.3.3.1). Catalysed by phosphoribosylformylglycinamidine cyclo-ligase: purM (I6J16_09025).
Step 6: Aminoimidazole ribotide <=> 5-Carboxyamino-1-(5-phospho-D-ribosyl)imidazole. ATP + Aminoimidazole ribotide + HCO3- <=> ADP + Orthophosphate + 5-Carboxyamino-1-(5-phospho-D-ribosyl)imidazole (R07404, EC 6.3.4.18). Catalysed by 5-(carboxyamino)imidazole ribonucleotide synthase: I6J16_11965.
Step 7: 5-Carboxyamino-1-(5-phospho-D-ribosyl)imidazole <=> 1-(5-Phospho-D-ribosyl)-5-amino-4-imidazolecarboxylate (R07405, EC 5.4.99.18). Catalysed by 5-(carboxyamino)imidazole ribonucleotide mutase: purE (I6J16_11970).
Step 8: 1-(5-Phospho-D-ribosyl)-5-amino-4-imidazolecarboxylate <=> 1-(5'-Phosphoribosyl)-5-amino-4-(N-succinocarboxamide)-imidazole. ATP + 1-(5-Phospho-D-ribosyl)-5-amino-4-imidazolecarboxylate + L-Aspartate <=> ADP + Orthophosphate + 1-(5'-Phosphoribosyl)-5-amino-4-(N-succinocarboxamide)-imidazole (R04591, EC 6.3.2.6). Catalysed by phosphoribosylaminoimidazole-succinocarboxamide synthase: I6J16_11975.
Step 9: 1-(5'-Phosphoribosyl)-5-amino-4-(N-succinocarboxamide)-imidazole <=> 1-(5'-Phosphoribosyl)-5-amino-4-imidazolecarboxamide. 1-(5'-Phosphoribosyl)-5-amino-4-(N-succinocarboxamide)-imidazole <=> Fumarate + 1-(5'-Phosphoribosyl)-5-amino-4-imidazolecarboxamide (R04559, EC 4.3.2.2). Catalysed by adenylosuccinate lyase: purB (I6J16_11905).
Step 10: 1-(5'-Phosphoribosyl)-5-amino-4-imidazolecarboxamide <=> 1-(5'-Phosphoribosyl)-5-formamido-4-imidazolecarboxamide. 10-Formyltetrahydrofolate + 1-(5'-Phosphoribosyl)-5-amino-4-imidazolecarboxamide <=> Tetrahydrofolate + 1-(5'-Phosphoribosyl)-5-formamido-4-imidazolecarboxamide (R04560, EC 2.1.2.3). Catalysed by phosphoribosylaminoimidazolecarboxamide formyltransferase / IMP cyclohydrolase: purH (I6J16_11500).
Step 11: 1-(5'-Phosphoribosyl)-5-formamido-4-imidazolecarboxamide <=> IMP. IMP + H2O <=> 1-(5'-Phosphoribosyl)-5-formamido-4-imidazolecarboxamide (R01127, EC 3.5.4.10). Catalysed by phosphoribosylaminoimidazolecarboxamide formyltransferase / IMP cyclohydrolase: purH.

## Histidine biosynthesis, PRPP => histidine (module M00026, complete in this genome)
Step 1: 5-Phospho-alpha-D-ribose 1-diphosphate <=> 1-(5-Phospho-D-ribosyl)-ATP. 1-(5-Phospho-D-ribosyl)-ATP + Diphosphate <=> ATP + 5-Phospho-alpha-D-ribose 1-diphosphate (R01071, EC 2.4.2.17). Catalysed by ATP phosphoribosyltransferase: hisG (I6J16_05835).
Step 2: 1-(5-Phospho-D-ribosyl)-ATP <=> Phosphoribosyl-AMP. 1-(5-Phospho-D-ribosyl)-ATP + H2O <=> Phosphoribosyl-AMP + Diphosphate (R04035, EC 3.6.1.31). Catalysed by phosphoribosyl-AMP cyclohydrolase / phosphoribosyl-ATP pyrophosphohydrolase: I6J16_05870.
Step 3: Phosphoribosyl-AMP <=> 5-(5-Phospho-D-ribosylaminoformimino)-1-(5-phosphoribosyl)-imidazole-4-carboxamide. Phosphoribosyl-AMP + H2O <=> 5-(5-Phospho-D-ribosylaminoformimino)-1-(5-phosphoribosyl)-imidazole-4-carboxamide (R04037, EC 3.5.4.19). Catalysed by phosphoribosyl-AMP cyclohydrolase / phosphoribosyl-ATP pyrophosphohydrolase: I6J16_05870.
Step 4: 5-(5-Phospho-D-ribosylaminoformimino)-1-(5-phosphoribosyl)-imidazole-4-carboxamide <=> N-(5'-Phospho-D-1'-ribulosylformimino)-5-amino-1-(5''-phospho-D-ribosyl)-4-imidazolecarboxamide (R04640, EC 5.3.1.16). Catalysed by phosphoribosylformimino-5-aminoimidazole carboxamide ribotide isomerase: hisA (I6J16_05860).
Step 5: N-(5'-Phospho-D-1'-ribulosylformimino)-5-amino-1-(5''-phospho-D-ribosyl)-4-imidazolecarboxamide <=> D-erythro-1-(Imidazol-4-yl)glycerol 3-phosphate. N-(5'-Phospho-D-1'-ribulosylformimino)-5-amino-1-(5''-phospho-D-ribosyl)-4-imidazolecarboxamide + L-Glutamine <=> D-erythro-1-(Imidazol-4-yl)glycerol 3-phosphate + 1-(5'-Phosphoribosyl)-5-amino-4-imidazolecarboxamide + L-Glutamate (R04558, EC 4.3.2.10). Catalysed by imidazole glycerol-phosphate synthase subunit HisF: hisF (I6J16_05865); imidazole glycerol-phosphate synthase subunit HisH: hisH (I6J16_05855).
Step 6: D-erythro-1-(Imidazol-4-yl)glycerol 3-phosphate <=> 3-(Imidazol-4-yl)-2-oxopropyl phosphate. D-erythro-1-(Imidazol-4-yl)glycerol 3-phosphate <=> 3-(Imidazol-4-yl)-2-oxopropyl phosphate + H2O (R03457, EC 4.2.1.19). Catalysed by imidazoleglycerol-phosphate dehydratase / histidinol-phosphatase: hisB (I6J16_05850).
Step 7: 3-(Imidazol-4-yl)-2-oxopropyl phosphate <=> L-Histidinol phosphate. L-Histidinol phosphate + 2-Oxoglutarate <=> 3-(Imidazol-4-yl)-2-oxopropyl phosphate + L-Glutamate (R03243, EC 2.6.1.9). Catalysed by histidinol-phosphate aminotransferase: hisC (I6J16_05845), I6J16_07265.
Step 8: L-Histidinol phosphate <=> L-Histidinol. L-Histidinol phosphate + H2O <=> L-Histidinol + Orthophosphate (R03013, EC 3.1.3.15). Catalysed by imidazoleglycerol-phosphate dehydratase / histidinol-phosphatase: hisB.
Step 9: L-Histidinol <=> L-Histidinal. L-Histidinol + NAD+ <=> L-Histidinal + NADH + H+ (R03012, EC 1.1.1.23). Catalysed by histidinol dehydrogenase: hisD (I6J16_05840).
Step 10: L-Histidinal <=> L-Histidine. L-Histidinal + H2O + NAD+ <=> L-Histidine + NADH + H+ (R01163, EC 1.1.1.23). Catalysed by histidinol dehydrogenase: hisD.

## Heme biosynthesis, plants and bacteria, glutamate => heme (module M00121, complete in this genome)
Step 1: L-Glutamate <=> L-Glutamyl-tRNA(Glu). tRNA(Glu) + L-Glutamate + ATP <=> L-Glutamyl-tRNA(Glu) + Diphosphate + AMP (R05578, EC 6.1.1.17). Catalysed by glutamyl-tRNA synthetase: gltX (I6J16_07575).
Step 2: L-Glutamyl-tRNA(Glu) <=> (S)-4-Amino-5-oxopentanoate. L-Glutamyl-tRNA(Glu) + NADPH + H+ <=> (S)-4-Amino-5-oxopentanoate + tRNA(Glu) + NADP+ (R04109, EC 1.2.1.70). Catalysed by glutamyl-tRNA reductase: I6J16_09765.
Step 3: (S)-4-Amino-5-oxopentanoate <=> 5-Aminolevulinate. 5-Aminolevulinate <=> (S)-4-Amino-5-oxopentanoate (R02272, EC 5.4.3.8). Catalysed by glutamate-1-semialdehyde 2,1-aminomutase: hemL (I6J16_09435).
Step 4: 5-Aminolevulinate <=> Porphobilinogen. 2 5-Aminolevulinate <=> Porphobilinogen + 2 H2O (R00036, EC 4.2.1.24). Catalysed by porphobilinogen synthase: hemB (I6J16_09905).
Step 5: Porphobilinogen <=> Hydroxymethylbilane. 4 Porphobilinogen + H2O <=> Hydroxymethylbilane + 4 Ammonia (R00084, EC 2.5.1.61). Catalysed by hydroxymethylbilane synthase: hemC (I6J16_12175).
Step 6: Hydroxymethylbilane <=> Uroporphyrinogen III. Hydroxymethylbilane <=> Uroporphyrinogen III + H2O (R03165, EC 4.2.1.75). Catalysed by uroporphyrinogen-III synthase: I6J16_12180.
Step 7: Uroporphyrinogen III <=> Coproporphyrinogen III. Uroporphyrinogen III <=> Coproporphyrinogen III + 4 CO2 (R03197, EC 4.1.1.37). Catalysed by uroporphyrinogen decarboxylase: I6J16_10440.
Step 8: Coproporphyrinogen III <=> Protoporphyrinogen IX. Coproporphyrinogen III + 2 S-Adenosyl-L-methionine <=> Protoporphyrinogen IX + 2 CO2 + 2 L-Methionine + 2 5'-Deoxyadenosine (R06895, EC 1.3.98.3). Catalysed by oxygen-independent coproporphyrinogen III oxidase: hemN (I6J16_01915).
Step 9: Protoporphyrinogen IX <=> Protoporphyrin. Protoporphyrinogen IX + 3 Quinone <=> Protoporphyrin + 3 Hydroquinone (R09489, EC 1.3.5.3). Catalysed by menaquinone-dependent protoporphyrinogen oxidase: hemG (I6J16_11705).
Step 10: Protoporphyrin <=> Heme. Protoporphyrin + Fe2+ <=> Heme + 2 H+ (R00310, EC 4.98.1.1). Catalysed by protoporphyrin/coproporphyrin ferrochelatase: I6J16_11750.

## Deoxyribonucleotide biosynthesis, ADP/GDP/CDP/UDP => dATP/dGTP/dCTP/dUTP (module M00053, complete in this genome)
Step 1: ADP <=> dADP. dADP + Thioredoxin disulfide + H2O <=> Thioredoxin + ADP (R02017, EC 1.17.4.1). Catalysed by ribonucleoside-diphosphate reductase alpha chain: I6J16_04810; ribonucleoside-diphosphate reductase beta chain: I6J16_04805.
Step 2: dADP <=> dATP. ATP + dADP <=> ADP + dATP (R01137, EC 2.7.4.6). Catalysed by nucleoside-diphosphate kinase: ndk (I6J16_00575).
Step 3: New starting compound: GDP <=> dGDP. dGDP + Thioredoxin disulfide + H2O <=> GDP + Thioredoxin (R02019, EC 1.17.4.1). Catalysed by ribonucleoside-diphosphate reductase alpha chain: I6J16_04810; ribonucleoside-diphosphate reductase beta chain: I6J16_04805.
Step 4: dGDP <=> dGTP. ATP + dGDP <=> ADP + dGTP (R01857, EC 2.7.4.6). Catalysed by nucleoside-diphosphate kinase: ndk.
Step 5: New starting compound: CDP <=> dCDP. dCDP + Thioredoxin disulfide + H2O <=> Thioredoxin + CDP (R02024, EC 1.17.4.1). Catalysed by ribonucleoside-diphosphate reductase alpha chain: I6J16_04810; ribonucleoside-diphosphate reductase beta chain: I6J16_04805.
Step 6: dCDP <=> dCTP. ATP + dCDP <=> ADP + dCTP (R02326, EC 2.7.4.6). Catalysed by nucleoside-diphosphate kinase: ndk.
Step 7: New starting compound: UDP <=> dUDP. dUDP + Thioredoxin disulfide + H2O <=> Thioredoxin + UDP (R02018, EC 1.17.4.1). Catalysed by ribonucleoside-diphosphate reductase alpha chain: I6J16_04810; ribonucleoside-diphosphate reductase beta chain: I6J16_04805.
Step 8: dUDP <=> dUTP. ATP + dUDP <=> ADP + dUTP (R02331, EC 2.7.4.6). Catalysed by nucleoside-diphosphate kinase: ndk.

## UDP-MurNAc biosynthesis, Fru-6P => UDP-MurNAc (module M00995, complete in this genome)
Step 1: D-Fructose 6-phosphate <=> D-Glucosamine 6-phosphate. L-Glutamine + D-Fructose 6-phosphate <=> L-Glutamate + D-Glucosamine 6-phosphate (R00768, EC 2.6.1.16). Catalysed by glutamine---fructose-6-phosphate transaminase (isomerizing): glmS (I6J16_10355).
Step 2: D-Glucosamine 6-phosphate <=> alpha-D-Glucosamine 1-phosphate. alpha-D-Glucosamine 1-phosphate <=> D-Glucosamine 6-phosphate (R02060, EC 5.4.2.10). Catalysed by phosphoglucosamine mutase: glmM (I6J16_12260).
Step 3: alpha-D-Glucosamine 1-phosphate <=> N-Acetyl-alpha-D-glucosamine 1-phosphate. Acetyl-CoA + alpha-D-Glucosamine 1-phosphate <=> CoA + N-Acetyl-alpha-D-glucosamine 1-phosphate (R05332, EC 2.3.1.157). Catalysed by bifunctional UDP-N-acetylglucosamine pyrophosphorylase / glucosamine-1-phosphate N-acetyltransferase: glmU (I6J16_10360).
Step 4: N-Acetyl-alpha-D-glucosamine 1-phosphate <=> UDP-N-acetyl-alpha-D-glucosamine. UTP + N-Acetyl-alpha-D-glucosamine 1-phosphate <=> Diphosphate + UDP-N-acetyl-alpha-D-glucosamine (R00416, EC 2.7.7.23). Catalysed by bifunctional UDP-N-acetylglucosamine pyrophosphorylase / glucosamine-1-phosphate N-acetyltransferase: glmU.
Step 5: UDP-N-acetyl-alpha-D-glucosamine <=> UDP-N-acetyl-3-(1-carboxyvinyl)-D-glucosamine. Phosphoenolpyruvate + UDP-N-acetyl-alpha-D-glucosamine <=> UDP-N-acetyl-3-(1-carboxyvinyl)-D-glucosamine + Orthophosphate (R00660, EC 2.5.1.7). Catalysed by UDP-N-acetylglucosamine 1-carboxyvinyltransferase: murA (I6J16_09835).
Step 6: UDP-N-acetyl-3-(1-carboxyvinyl)-D-glucosamine <=> UDP-N-acetylmuramate. UDP-N-acetylmuramate + NAD+ <=> UDP-N-acetyl-3-(1-carboxyvinyl)-D-glucosamine + NADH + H+ (R03191, EC 1.3.1.98). Catalysed by UDP-N-acetylmuramate dehydrogenase: murB (I6J16_06990). Alternatively: UDP-N-acetylmuramate + NADP+ <=> UDP-N-acetyl-3-(1-carboxyvinyl)-D-glucosamine + NADPH + H+ (R03192, EC 1.3.1.98). Catalysed by UDP-N-acetylmuramate dehydrogenase: murB.

## Tryptophan biosynthesis, chorismate => tryptophan (module M00023, complete in this genome)
Step 1: Chorismate <=> Anthranilate. Chorismate + Ammonia <=> Anthranilate + Pyruvate + H2O (R00985, EC 4.1.3.27). Catalysed by anthranilate synthase component I: I6J16_03545; anthranilate synthase component II: I6J16_03540. Alternatively: Chorismate + L-Glutamine <=> Anthranilate + Pyruvate + L-Glutamate (R00986, EC 4.1.3.27). Catalysed by anthranilate synthase component I: I6J16_03545; anthranilate synthase component II: I6J16_03540.
Step 2: Anthranilate <=> N-(5-Phospho-D-ribosyl)anthranilate. N-(5-Phospho-D-ribosyl)anthranilate + Diphosphate <=> Anthranilate + 5-Phospho-alpha-D-ribose 1-diphosphate (R01073, EC 2.4.2.18). Catalysed by anthranilate phosphoribosyltransferase: trpD (I6J16_07845).
Step 3: N-(5-Phospho-D-ribosyl)anthranilate <=> 1-(2-Carboxyphenylamino)-1-deoxy-D-ribulose 5-phosphate (R03509, EC 5.3.1.24). Catalysed by indole-3-glycerol phosphate synthase / phosphoribosylanthranilate isomerase: trpCF (I6J16_07850).
Step 4: 1-(2-Carboxyphenylamino)-1-deoxy-D-ribulose 5-phosphate <=> Indoleglycerol phosphate. 1-(2-Carboxyphenylamino)-1-deoxy-D-ribulose 5-phosphate <=> Indoleglycerol phosphate + CO2 + H2O (R03508, EC 4.1.1.48). Catalysed by indole-3-glycerol phosphate synthase / phosphoribosylanthranilate isomerase: trpCF.
Step 5: Indoleglycerol phosphate <=> L-Tryptophan. L-Serine + Indoleglycerol phosphate <=> L-Tryptophan + D-Glyceraldehyde 3-phosphate + H2O (R02722, EC 4.2.1.20). Catalysed by tryptophan synthase alpha chain: trpA (I6J16_07860); tryptophan synthase beta chain: trpB (I6J16_07855).

## Ornithine biosynthesis, glutamate => ornithine (module M00028, complete in this genome)
Step 1: L-Glutamate <=> N-Acetyl-L-glutamate. Acetyl-CoA + L-Glutamate <=> CoA + N-Acetyl-L-glutamate (R00259, EC 2.3.1.1). Catalysed by amino-acid N-acetyltransferase: I6J16_05770; glutamate N-acetyltransferase / amino-acid N-acetyltransferase: I6J16_09330.
Step 2: N-Acetyl-L-glutamate <=> N-Acetyl-L-glutamate 5-phosphate. ATP + N-Acetyl-L-glutamate <=> ADP + N-Acetyl-L-glutamate 5-phosphate (R02649, EC 2.7.2.8). Catalysed by acetylglutamate kinase: argB (I6J16_05775).
Step 3: N-Acetyl-L-glutamate 5-phosphate <=> N-Acetyl-L-glutamate 5-semialdehyde. N-Acetyl-L-glutamate 5-semialdehyde + Orthophosphate + NADP+ <=> N-Acetyl-L-glutamate 5-phosphate + NADPH + H+ (R03443, EC 1.2.1.38). Catalysed by N-acetyl-gamma-glutamyl-phosphate reductase: argC (I6J16_05780).
Step 4: N-Acetyl-L-glutamate 5-semialdehyde <=> N-Acetylornithine. N-Acetylornithine + 2-Oxoglutarate <=> N-Acetyl-L-glutamate 5-semialdehyde + L-Glutamate (R02283, EC 2.6.1.11). Catalysed by acetylornithine/N-succinyldiaminopimelate aminotransferase: I6J16_05765.
Step 5: N-Acetylornithine <=> L-Ornithine. N-Acetylornithine + H2O <=> Acetate + L-Ornithine (R00669, EC 3.5.1.16). Catalysed by acetylornithine deacetylase: I6J16_01595. Alternatively: N-Acetylornithine + L-Glutamate <=> L-Ornithine + N-Acetyl-L-glutamate (R02282, EC 2.3.1.35). Catalysed by glutamate N-acetyltransferase / amino-acid N-acetyltransferase: I6J16_09330.

## Threonine biosynthesis, aspartate => homoserine => threonine (module M00018, complete in this genome)
Step 1: L-Aspartate <=> 4-Phospho-L-aspartate. ATP + L-Aspartate <=> ADP + 4-Phospho-L-aspartate (R00480, EC 2.7.2.4). Catalysed by aspartate kinase: I6J16_03755.
Step 2: 4-Phospho-L-aspartate <=> L-Aspartate 4-semialdehyde. L-Aspartate 4-semialdehyde + Orthophosphate + NADP+ <=> 4-Phospho-L-aspartate + NADPH + H+ (R02291, EC 1.2.1.11). Catalysed by aspartate-semialdehyde dehydrogenase: I6J16_03760.
